EMBL GEMs Arcobacter butzleri RM4018: Glycolysis / Gluconeogenesis
Organism: Arcobacter butzleri RM4018
13 reactions and 17 genes.
The model file names no subsystems; reactions are grouped by the subsystem or pathway that their identifiers have in BiGG, VMH, KEGG or MetaCyc, so a group may be only a fragment of its pathway.

- Ethanol + NADP+ ⇌ Acetaldehyde + H+ + NADPH in the cytosol. Alcohol dehydrogenase (ethanol, NADP) (EC 1.1.1.1, 1.1.1.184, 1.1.1.2), encoded by ABU_RS03920 or ABU_RS05220.
- D-Glycerate 2-phosphate ⇌ H2O + Phosphoenolpyruvate in the cytosol. Enolase (EC 4.2.1.11), encoded by eno.
- ADP + H+ + Phosphoenolpyruvate → ATP + Pyruvate in the cytosol. Pyruvate kinase (EC 2.7.1.40), encoded by pyk.
- CoA + NAD+ + Pyruvate → Acetyl-CoA + CO2 + NADH in the cytosol. Pyruvate dehydrogenase (EC 2.3.1.12), encoded by aceE and ABU_RS07350 and lpdA.
- CoA + Pyruvate + 2 Oxidized ferredoxin → Acetyl-CoA + CO2 + H+ + 2 Reduced ferredoxin in the cytosol. Pyruvate-ferredoxin oxidoreductase (EC 1.2.7.1, 1.2.7.11), no gene assigned.
- D-Fructose 1,6-bisphosphate ⇌ Dihydroxyacetone phosphate + Glyceraldehyde 3-phosphate in the cytosol. Fructose-bisphosphate aldolase (EC 4.1.2.13), encoded by fbaA.
- Dihydroxyacetone phosphate ⇌ Glyceraldehyde 3-phosphate in the cytosol. Triose-phosphate isomerase (EC 5.3.1.1), encoded by ABU_RS10640.
- Glyceraldehyde 3-phosphate + NAD+ + Phosphate ⇌ 3-Phospho-D-glyceroyl phosphate + H+ + NADH in the cytosol. Glyceraldehyde-3-phosphate dehydrogenase (EC 1.2.1.59), encoded by gap or ABU_RS00705.
- 3-Phospho-D-glyceroyl phosphate + H+ + NADPH → Glyceraldehyde 3-phosphate + NADP+ + Phosphate in the cytosol. Glyceraldehyde-3-phosphate dehydrogenase (NAD(P)+) (phosphorylating) (EC 1.2.1.59), encoded by gap.
- 3-Phospho-D-glycerate + ATP ⇌ 3-Phospho-D-glyceroyl phosphate + ADP in the cytosol. Phosphoglycerate kinase (EC 2.7.2.3), encoded by ABU_RS10635.
- D-Fructose 1,6-bisphosphate + H2O → D-Fructose 6-phosphate + Phosphate in the cytosol. Fructose-bisphosphatase (EC 3.1.3.11), encoded by ABU_RS06095.
- D-Glucose 6-phosphate ⇌ D-Fructose 6-phosphate in the cytosol. Glucose-6-phosphate isomerase (EC 5.3.1.9), encoded by ABU_RS04195.
- D-Glycerate 2-phosphate ⇌ 3-Phospho-D-glycerate in the cytosol. Phosphoglycerate mutase (EC 5.4.2.12), encoded by ABU_RS00075 or ABU_RS05535 or gpmI.